One subsystem of Path2Models BMID000000140406, a genome-scale metabolic model of Micavibrio aeruginosavorus (strain ARL-13): 11 reactions and 4 genes.
The model assigns no subsystems; reactions are grouped by the KEGG pathway of their KEGG reaction, so a group may be only a fragment of its pathway. Arrows are two-way because the pipeline did not curate directions.

- H(+) + ATP + flavin mononucleotide ⇌ diphosphate(3-) + FAD in the intracellular. ATP:FMN adenylyltransferase (EC 2.7.7.2), encoded by MICA_2085 or MetaCyc_GJBW_2083_MONOMER.
- 3 H2O + GTP ⇌ 2 H(+) + diphosphate(3-) + formate + 2,5-diamino-4-hydroxy-6-(5-phosphonatoribosylamino)pyrimidine(3-) in the intracellular. GTP 7,8-8,9-dihydrolase (diphosphate-forming) (EC 3.5.4.25), encoded by MetaCyc_GJBW_312_MONOMER.
- H(+) + H2O + 2,5-diamino-4-hydroxy-6-(5-phosphonatoribosylamino)pyrimidine(3-) ⇌ NH4(+) + 5-amino-6-(5-phospho-D-ribosylamino)uracil in the intracellular. 2,5-Diamino-6-hydroxy-4-(5-phosphoribosylamino)-pyrimidine 2-aminohydrolase (EC 3.5.4.26), no gene assigned.
- H(+) + 5-amino-6-(5-phospho-D-ribosylamino)uracil + NADPH ⇌ 5-amino-6-(5-phospho-D-ribitylamino)uracil + NADP(+) in the intracellular. 5-amino-6-(5-phosphoribitylamino)uracil:NADP+ 1'-oxidoreductase (EC 1.1.1.193), no gene assigned.
- 5-amino-6-(D-ribitylamino)uracil + phosphate ⇌ 5-amino-6-(5-phospho-D-ribitylamino)uracil + H2O in the intracellular. R07280 (EC 3.1.3.-), no gene assigned.
- 2 H(+) + flavin mononucleotide + NADPH ⇌ FMNH2 + NADP(+) in the intracellular. FMNH2:NADP+ oxidoreductase (EC 1.5.1.-, 1.5.1.29, 1.5.1.38, 1.5.1.39), encoded by MetaCyc_GJBW_1412_MONOMER.
- H(+) + 1-deoxy-L-glycero-tetrulose 4-phosphate + formate ⇌ D-ribulose 5-phosphate(2-) in the intracellular. D-ribulose 5-phosphate formate-lyase (L-3,4-dihydroxybutan-2-one 4-phosphate-forming) (EC 4.1.99.12), no gene assigned.
- H(+) + flavin mononucleotide + ADP ⇌ riboflavin + ATP in the intracellular. ATP:riboflavin 5'-phosphotransferase (EC 2.7.1.26), encoded by MICA_2085 or MetaCyc_GJBW_2083_MONOMER.
- H(+) + CDP + flavin mononucleotide ⇌ riboflavin + CTP(3-) in the intracellular. CTP:riboflavin 5'-phosphotransferase (EC 2.7.1.161), encoded by MICA_2085.
- H(+) + riboflavin + 5-amino-6-(D-ribitylamino)uracil ⇌ H(+) + 2 6,7-dimethyl-8-(1-D-ribityl)lumazine in the intracellular. 6,7-Dimethyl-8-(1-D-ribityl)lumazine:6,7-dimethyl-8-(1-D-ribityl)lumazine 2,3-butanediyltransferase (EC 2.5.1.9), no gene assigned.
- H(+) + 6,7-dimethyl-8-(1-D-ribityl)lumazine + 2 H2O + phosphate ⇌ H(+) + 1-deoxy-L-glycero-tetrulose 4-phosphate + 5-amino-6-(D-ribitylamino)uracil in the intracellular. 5-amino-6-(D-ribitylamino)uracil butanedionetransferase (EC 2.5.1.78, 2.5.1.9), no gene assigned.

Subsystem: Riboflavin metabolism